One subsystem of model_modified (SysBioChalmers/EnzymeConstrained_humanModels), a genome-scale metabolic model of Homo sapiens: 20 reactions and 27 genes.

- ATP + tRNA(tyr) + tyrosine -> AMP + L-tyrosyl-tRNA(tyr) + PPi in the cytosol. HMR_5130 (EC 6.1.1.1), encoded by YARS1.
- alanine + ATP + tRNA(ala) -> AMP + L-alanyl-tRNA(ala) + PPi in the cytosol. HMR_5131 (EC 6.1.1.7), encoded by AARS1.
- arginine + ATP + tRNA(arg) -> AMP + L-arginyl-tRNA(arg) + PPi in the cytosol. HMR_5132 (EC 6.1.1.19), encoded by RARS1.
- asparagine + ATP + tRNA(asn) -> AMP + L-asparaginyl-tRNA(asn) + PPi in the cytosol. HMR_5133 (EC 6.1.1.22), encoded by NARS1.
- aspartate + ATP + tRNA(asp) -> AMP + L-aspartyl-tRNA(asp) + PPi in the cytosol. HMR_5134 (EC 6.1.1.12), encoded by DARS1.
- ATP + cysteine + tRNA(cys) -> AMP + L-cysteinyl-tRNA(cys) + PPi in the cytosol. HMR_5135 (EC 6.1.1.16), encoded by CARS1 or ENSG00000278191.
- ATP + glutamine + tRNA(gln) -> AMP + L-glutaminyl-tRNA(gln) + PPi in the cytosol. HMR_5136 (EC 6.1.1.18), encoded by QARS1.
- ATP + glutamate + tRNA(glu) -> AMP + L-glutamyl-tRNA(glu) + PPi in the cytosol. HMR_5137 (EC 6.1.1.17), encoded by EPRS1.
- ATP + glycine + tRNA(gly) -> AMP + glycyl-tRNA(gly) + PPi in the cytosol. HMR_5138 (EC 6.1.1.14), encoded by GARS1.
- ATP + histidine + tRNA(his) -> AMP + L-histidyl-tRNA(his) + PPi in the cytosol. HMR_5139 (EC 6.1.1.21), encoded by HARS1.
- ATP + isoleucine + tRNA(ile) -> AMP + L-isoleucyl-tRNA(ile) + PPi in the cytosol. HMR_5140 (EC 6.1.1.5), encoded by IARS1.
- ATP + leucine + tRNA(leu) -> AMP + L-leucyl-tRNA(leu) + PPi in the cytosol. HMR_5141 (EC 6.1.1.4), encoded by LARS1.
- ATP + lysine + tRNA(lys) -> AMP + L-lysyl-tRNA(lys) + PPi in the cytosol. HMR_5142 (EC 6.1.1.6), encoded by KARS1.
- ATP + methionine + tRNA(met) -> AMP + L-methionyl-tRNA(met) + PPi in the cytosol. HMR_5143 (EC 6.1.1.10), encoded by MARS1.
- ATP + phenylalanine + tRNA(phe) -> AMP + L-phenylalanyl-tRNA(phe) + PPi in the cytosol. HMR_5145 (EC 6.1.1.20), encoded by FARSB and FARSA.
- ATP + proline + tRNA(pro) -> AMP + L-prolyl-tRNA(pro) + PPi in the cytosol. HMR_5146 (EC 6.1.1.15), encoded by EPRS1.
- ATP + serine + tRNA(ser) -> AMP + L-seryl-tRNA(ser) + PPi in the cytosol. HMR_5147 (EC 6.1.1.11), encoded by SARS1.
- ATP + threonine + tRNA(thr) -> AMP + L-threonyl-tRNA(thr) + PPi in the cytosol. HMR_5148 (EC 6.1.1.3), encoded by TARS1.
- ATP + tRNA(trp) + tryptophan -> AMP + L-tryptophanyl-tRNA(trp) + PPi in the cytosol. HMR_5149 (EC 6.1.1.2), encoded by WARS1.
- ATP + tRNA(val) + valine -> AMP + L-valyl-tRNA(val) + PPi in the cytosol. HMR_5150 (EC 6.1.1.9), encoded by ENSG00000096171 or VARS1 or ENSG00000224264 or ENSG00000226589 or ENSG00000227686 or ENSG00000231116 or ENSG00000231945.

Subsystem: Aminoacyl-tRNA biosynthesis